Glycerophospholipid Metabolism in Escherichia coli str. K-12 substr. MG1655 (part 1 of 2)
Subsystem of Model Exported from COBRA Toolbox (bossben/Virginia-iGEM-2019), a genome-scale metabolic model of Escherichia coli str. K-12 substr. MG1655. It holds 246 reactions and 24 genes.

reaction | equation | compartment | EC | gene rule | PMID
Glycerophosphodiester phosphodiesterase (Glycerophosphocholine) | Sn-Glycero-3-phosphocholine + H2O => H+ + Glycerol 3-phosphate + Choline | cytoplasm | 3.1.4.2, 3.1.4.46 | ugpQ [b3449] | -
Phosphatidylglycerol synthase (n-C18:0) | Glycerol 3-phosphate + CDP-1,2-dioctadecanoylglycerol => H+ + CMP + Phosphatidylglycerophosphate (dioctadecanoyl, n-C18:0) | cytoplasm | 2.7.8.5 | pgsA [b1912] | -
Phosphatidylglycerol phosphate phosphatase (n-C18:0) | H2O + Phosphatidylglycerophosphate (dioctadecanoyl, n-C18:0) => Phosphate + Phosphatidylglycerol (dioctadecanoyl, n-C18:0) | cytoplasm | 3.1.3.27 | pgpA [b0418] or pgpB [b1278] | -
Lysophospholipase L2 (acyltransferase, 2-acyl-glycerophosphoglycerol, n-C18:0) | 2-Acyl-sn-glycero-3-phosphoglycerol (n-C18:0) + Phosphatidylglycerol (dioctadecanoyl, n-C18:0) => Glycerophosphoglycerol + Acyl phosphatidylglycerol (n-C18:0) | cytoplasm | - | pldB [b3825] | -
Glycerophosphodiester phosphodiesterase (Glycerophosphoglycerol) | Glycerophosphoglycerol + H2O => H+ + Glycerol 3-phosphate + Glycerol | cytoplasm | 3.1.4.46 | ugpQ [b3449] | -
Glycerol-3-phosphate acyltransferase (C14:1) | Glycerol 3-phosphate + Cis-tetradec-7-enoyl-[acyl-carrier protein] (n-C14:1) => 1-tetradec-7-enoyl-sn-glycerol 3-phosphate + Acyl carrier protein | cytoplasm | 2.3.1.15 | acpP [b1094] and plsB [b4041] | -
1-tetradec-7-enoyl-sn-glycerol 3-phosphate O-acyltransferase (n-C14:1) | Cis-tetradec-7-enoyl-[acyl-carrier protein] (n-C14:1) + 1-tetradec-7-enoyl-sn-glycerol 3-phosphate => 1,2-ditetradec-7-enoyl-sn-glycerol 3-phosphate + Acyl carrier protein | cytoplasm | 2.3.1.51 | plsC [b3018] | -
CDP-diacylglycerol synthetase (n-C14:1) | H+ + 1,2-ditetradec-7-enoyl-sn-glycerol 3-phosphate + CTP => CDP-1,2-ditetradec-7-enoylglycerol + Diphosphate | cytoplasm | 2.7.7.41 | cdsA [b0175] | -
CDP-Diacylglycerol pyrophostatase (n-C14:1) | CDP-1,2-ditetradec-7-enoylglycerol + H2O => 2 H+ + 1,2-ditetradec-7-enoyl-sn-glycerol 3-phosphate + CMP | cytoplasm | 3.6.1.26 | cdh [b3918] | -
Phosphatidate phosphatase (n-C14:1) | 1,2-ditetradec-7-enoyl-sn-glycerol 3-phosphate + H2O => Phosphate + 1,2-Diacyl-sn-glycerol (ditetradec-7-enoyl, n-C14:1) | cytoplasm | - | pgpB [b1278] | -
Diacylglycerol kinase (n-C14:1) | ATP + 1,2-Diacyl-sn-glycerol (ditetradec-7-enoyl, n-C14:1) => H+ + 1,2-ditetradec-7-enoyl-sn-glycerol 3-phosphate + ADP | cytoplasm | - | dgkA [b4042] | -
Phosphatidylglycerol synthase (n-C14:1) | Glycerol 3-phosphate + CDP-1,2-ditetradec-7-enoylglycerol => H+ + Phosphatidylglycerophosphate (ditetradec-7-enoyl, n-C14:1) + CMP | cytoplasm | - | pgsA [b1912] | -
Phosphatidylglycerol phosphate phosphatase (n-C14:1) | Phosphatidylglycerophosphate (ditetradec-7-enoyl, n-C14:1) + H2O => Phosphate + Phosphatidylglycerol (ditetradec-7-enoyl, n-C14:1) | cytoplasm | - | pgpA [b0418] or pgpB [b1278] | -
Lysophospholipase L2 (acyltransferase, 2-acyl-glycerophosphoglycerol, n-C14:1) | 2-Acyl-sn-glycero-3-phosphoglycerol (n-C14:1) + Phosphatidylglycerol (ditetradec-7-enoyl, n-C14:1) => Acyl phosphatidylglycerol (n-C14:1) + Glycerophosphoglycerol | cytoplasm | - | pldB [b3825] | -
Lysophospholipase L2 (acyltransferase, 2-acyl-glycerophosphoethanolamine, n-C14:1) | Phosphatidylglycerol (ditetradec-7-enoyl, n-C14:1) + 2-Acyl-sn-glycero-3-phosphoethanolamine (n-C14:1) => Acyl phosphatidylglycerol (n-C14:1) + Sn-Glycero-3-phosphoethanolamine | cytoplasm | - | pldB [b3825] | -
Glycerophosphodiester phosphodiesterase (Glycerophosphoethanolamine) | Sn-Glycero-3-phosphoethanolamine + H2O => H+ + Glycerol 3-phosphate + Ethanolamine | cytoplasm | 3.1.4.2, 3.1.4.46 | ugpQ [b3449] | -
Glycerol-3-phosphate acyltransferase (C18:1) | Glycerol 3-phosphate + Cis-octadec-11-enoyl-[acyl-carrier protein] (n-C18:1) => 1-octadec-11-enoyl-sn-glycerol 3-phosphate + Acyl carrier protein | cytoplasm | 2.3.1.15 | acpP [b1094] and plsB [b4041] | -
1-octadec-7-enoyl-sn-glycerol 3-phosphate O-acyltransferase (n-C18:1) | 1-octadec-11-enoyl-sn-glycerol 3-phosphate + Cis-octadec-11-enoyl-[acyl-carrier protein] (n-C18:1) => 1,2-dioctadec-11-enoyl-sn-glycerol 3-phosphate + Acyl carrier protein | cytoplasm | 2.3.1.51 | plsC [b3018] | -
CDP-diacylglycerol synthetase (n-C18:1) | H+ + 1,2-dioctadec-11-enoyl-sn-glycerol 3-phosphate + CTP => Diphosphate + CDP-1,2-dioctadec-11-enoylglycerol | cytoplasm | 2.7.7.41 | cdsA [b0175] | -
CDP-Diacylglycerol pyrophostatase (n-C18:1) | H2O + CDP-1,2-dioctadec-11-enoylglycerol => 2 H+ + 1,2-dioctadec-11-enoyl-sn-glycerol 3-phosphate + CMP | cytoplasm | 3.6.1.26 | cdh [b3918] | -
Phosphatidate phosphatase (n-C18:1) | 1,2-dioctadec-11-enoyl-sn-glycerol 3-phosphate + H2O => Phosphate + 1,2-Diacyl-sn-glycerol (dioctadec-11-enoyl, n-C18:1) | cytoplasm | - | pgpB [b1278] | -
Diacylglycerol kinase (n-C18:1) | ATP + 1,2-Diacyl-sn-glycerol (dioctadec-11-enoyl, n-C18:1) => H+ + 1,2-dioctadec-11-enoyl-sn-glycerol 3-phosphate + ADP | cytoplasm | - | dgkA [b4042] | -
Phosphatidylglycerol synthase (n-C18:1) | Glycerol 3-phosphate + CDP-1,2-dioctadec-11-enoylglycerol => H+ + CMP + Phosphatidylglycerophosphate (dioctadec-11-enoyl, n-C18:1) | cytoplasm | 2.7.8.5 | pgsA [b1912] | -
Phosphatidylglycerol phosphate phosphatase (n-C18:1) | H2O + Phosphatidylglycerophosphate (dioctadec-11-enoyl, n-C18:1) => Phosphate + Phosphatidylglycerol (dioctadec-11-enoyl, n-C18:1) | cytoplasm | 3.1.3.27 | pgpB [b1278] or pgpA [b0418] | -
Lysophospholipase L2 (acyltransferase, 2-acyl-glycerophosphoglycerol, n-C18:1) | 2-Acyl-sn-glycero-3-phosphoglycerol (n-C18:1) + Phosphatidylglycerol (dioctadec-11-enoyl, n-C18:1) => Glycerophosphoglycerol + Acyl phosphatidylglycerol (n-C18:1) | cytoplasm | - | pldB [b3825] | -
Lysophospholipase L2 (acyltransferase, 2-acyl-glycerophosphoethanolamine, n-C18:1) | 2-Acyl-sn-glycero-3-phosphoethanolamine (n-C18:1) + Phosphatidylglycerol (dioctadec-11-enoyl, n-C18:1) => Acyl phosphatidylglycerol (n-C18:1) + Sn-Glycero-3-phosphoethanolamine | cytoplasm | - | pldB [b3825] | -
Cyclopropane fatty acid synthase (Phosphatidylglycerol, n-C18:0) | 2 S-Adenosyl-L-methionine + Phosphatidylglycerol (dioctadec-11-enoyl, n-C18:1) => 2 H+ + 2 S-Adenosyl-L-homocysteine + Cyclopropane phosphatidylglycerol (dioctadec-11,12-cyclo-anoyl, n-C18:0 cyclo) | cytoplasm | 2.1.1.79 | cfa [b1661] | -
Phosphatidylserine syntase (n-C18:1) | L-Serine + CDP-1,2-dioctadec-11-enoylglycerol => H+ + Phosphatidylserine (dioctadec-11-enoyl, n-C18:1) + CMP | cytoplasm | 2.7.8.8 | pssA [b2585] | -
Phosphatidylserine decarboxylase (n-C18:1) | H+ + Phosphatidylserine (dioctadec-11-enoyl, n-C18:1) => Phosphatidylethanolamine (dioctadec-11-enoyl, n-C18:1) + CO2 | cytoplasm | 4.1.1.65 | psd [b4160] | -
Cyclopropane fatty acid synthase (Phosphatidylethanolamine, n-C18:0) | 2 S-Adenosyl-L-methionine + Phosphatidylethanolamine (dioctadec-11-enoyl, n-C18:1) => 2 H+ + 2 S-Adenosyl-L-homocysteine + Cyclopropane phosphatidylethanolamine (dioctadec-11,12-cyclo-anoyl, n-C18:0 cyclo) | cytoplasm | 2.1.1.79 | cfa [b1661] | -
Glycerol-3-phosphate acyltransferase (C14:0) | Glycerol 3-phosphate + Myristoyl-ACP (n-C14:0ACP) => 1-tetradecanoyl-sn-glycerol 3-phosphate + Acyl carrier protein | cytoplasm | 2.3.1.15 | acpP [b1094] and plsB [b4041] | -
1-tetradecanoyl-sn-glycerol 3-phosphate O-acyltransferase (n-C14:0) | 1-tetradecanoyl-sn-glycerol 3-phosphate + Myristoyl-ACP (n-C14:0ACP) => 1,2-ditetradecanoyl-sn-glycerol 3-phosphate + Acyl carrier protein | cytoplasm | 2.3.1.51 | plsC [b3018] | -
CDP-diacylglycerol synthetase (n-C14:0) | H+ + CTP + 1,2-ditetradecanoyl-sn-glycerol 3-phosphate => CDP-1,2-ditetradecanoylglycerol + Diphosphate | cytoplasm | 2.7.7.41 | cdsA [b0175] | -
Phosphatidylserine syntase (n-C14:0) | L-Serine + CDP-1,2-ditetradecanoylglycerol => H+ + Phosphatidylserine (ditetradecanoyl, n-C14:0) + CMP | cytoplasm | - | pssA [b2585] | -
Phosphatidylserine decarboxylase (n-C14:0) | H+ + Phosphatidylserine (ditetradecanoyl, n-C14:0) => Phosphatidylethanolamine (ditetradecanoyl, n-C14:0) + CO2 | cytoplasm | - | psd [b4160] | -
CDP-Diacylglycerol pyrophostatase (n-C14:0) | CDP-1,2-ditetradecanoylglycerol + H2O => 2 H+ + 1,2-ditetradecanoyl-sn-glycerol 3-phosphate + CMP | cytoplasm | 3.6.1.26 | cdh [b3918] | -
Phosphatidate phosphatase (n-C14:0) | 1,2-ditetradecanoyl-sn-glycerol 3-phosphate + H2O => Phosphate + 1,2-Diacyl-sn-glycerol (ditetradecanoyl, n-C14:0) | cytoplasm | - | pgpB [b1278] | -
Diacylglycerol kinase (n-C14:0) | ATP + 1,2-Diacyl-sn-glycerol (ditetradecanoyl, n-C14:0) => H+ + ADP + 1,2-ditetradecanoyl-sn-glycerol 3-phosphate | cytoplasm | - | dgkA [b4042] | -
Phosphatidylglycerol synthase (n-C14:0) | Glycerol 3-phosphate + CDP-1,2-ditetradecanoylglycerol => H+ + Phosphatidylglycerophosphate (ditetradecanoyl, n-C14:0) + CMP | cytoplasm | - | pgsA [b1912] | -
Phosphatidylglycerol phosphate phosphatase (n-C14:0) | Phosphatidylglycerophosphate (ditetradecanoyl, n-C14:0) + H2O => Phosphate + Phosphatidylglycerol (ditetradecanoyl, n-C14:0) | cytoplasm | - | pgpA [b0418] or pgpB [b1278] | -
Lysophospholipase L2 (acyltransferase, 2-acyl-glycerophosphoglycerol, n-C14:0) | 2-Acyl-sn-glycero-3-phosphoglycerol (n-C14:0) + Phosphatidylglycerol (ditetradecanoyl, n-C14:0) => Glycerophosphoglycerol + Acyl phosphatidylglycerol (n-C14:0) | cytoplasm | - | pldB [b3825] | -
Lysophospholipase L2 (acyltransferase, 2-acyl-glycerophosphoethanolamine, n-C14:0) | 2-Acyl-sn-glycero-3-phosphoethanolamine (n-C14:0) + Phosphatidylglycerol (ditetradecanoyl, n-C14:0) => Acyl phosphatidylglycerol (n-C14:0) + Sn-Glycero-3-phosphoethanolamine | cytoplasm | - | pldB [b3825] | -
Glycerol-3-phosphate acyltransferase (C16:0) | Glycerol 3-phosphate + Palmitoyl-ACP (n-C16:0ACP) => 1-hexadecanoyl-sn-glycerol 3-phosphate + Acyl carrier protein | cytoplasm | 2.3.1.15 | acpP [b1094] and plsB [b4041] | -
1-hexadecanoyl-sn-glycerol 3-phosphate O-acyltransferase (n-C16:0) | 1-hexadecanoyl-sn-glycerol 3-phosphate + Palmitoyl-ACP (n-C16:0ACP) => 1,2-dihexadecanoyl-sn-glycerol 3-phosphate + Acyl carrier protein | cytoplasm | 2.3.1.51 | plsC [b3018] | -
CDP-diacylglycerol synthetase (n-C16:0) | H+ + 1,2-dihexadecanoyl-sn-glycerol 3-phosphate + CTP => Diphosphate + CDP-1,2-dihexadecanoylglycerol | cytoplasm | 2.7.7.41 | cdsA [b0175] | -
CDP-Diacylglycerol pyrophostatase (n-C16:0) | H2O + CDP-1,2-dihexadecanoylglycerol => 2 H+ + 1,2-dihexadecanoyl-sn-glycerol 3-phosphate + CMP | cytoplasm | 3.6.1.26 | cdh [b3918] | -
Phosphatidate phosphatase (n-C16:0) | 1,2-dihexadecanoyl-sn-glycerol 3-phosphate + H2O => Phosphate + 1,2-Diacyl-sn-glycerol (dihexadecanoyl, n-C16:0) | cytoplasm | 3.1.3.4 | pgpB [b1278] | -
Diacylglycerol kinase (n-C16:0) | ATP + 1,2-Diacyl-sn-glycerol (dihexadecanoyl, n-C16:0) => H+ + 1,2-dihexadecanoyl-sn-glycerol 3-phosphate + ADP | cytoplasm | 2.7.1.107 | dgkA [b4042] | -
Phosphatidylglycerol synthase (n-C16:0) | Glycerol 3-phosphate + CDP-1,2-dihexadecanoylglycerol => H+ + Phosphatidylglycerophosphate (dihexadecanoyl, n-C16:0) + CMP | cytoplasm | 2.7.8.5 | pgsA [b1912] | -
Phosphatidylglycerol phosphate phosphatase (n-C16:0) | Phosphatidylglycerophosphate (dihexadecanoyl, n-C16:0) + H2O => Phosphate + Phosphatidylglycerol (dihexadecanoyl, n-C16:0) | cytoplasm | 3.1.3.27 | pgpA [b0418] or pgpB [b1278] | -
Lysophospholipase L2 (acyltransferase, 2-acyl-glycerophosphoglycerol, n-C16:0) | 2-Acyl-sn-glycero-3-phosphoglycerol (n-C16:0) + Phosphatidylglycerol (dihexadecanoyl, n-C16:0) => Glycerophosphoglycerol + Acyl phosphatidylglycerol (n-C16:0) | cytoplasm | - | pldB [b3825] | -
Lysophospholipase L2 (acyltransferase, 2-acyl-glycerophosphoethanolamine, n-C16:0) | 2-Acyl-sn-glycero-3-phosphoethanolamine (n-C16:0) + Phosphatidylglycerol (dihexadecanoyl, n-C16:0) => Acyl phosphatidylglycerol (n-C16:0) + Sn-Glycero-3-phosphoethanolamine | cytoplasm | - | pldB [b3825] | -
Phosphatidylserine syntase (n-C16:0) | L-Serine + CDP-1,2-dihexadecanoylglycerol => H+ + Phosphatidylserine (dihexadecanoyl, n-C16:0) + CMP | cytoplasm | 2.7.8.8 | pssA [b2585] | -
Phosphatidylserine decarboxylase (n-C16:0) | H+ + Phosphatidylserine (dihexadecanoyl, n-C16:0) => Phosphatidylethanolamine (dihexadecanoyl, n-C16:0) + CO2 | cytoplasm | 4.1.1.65 | psd [b4160] | -
Glycerol-3-phosphate acyltransferase (C16:1) | Glycerol 3-phosphate + Cis-hexadec-9-enoyl-[acyl-carrier protein] (n-C16:1) => 1-hexadec-9-enoyl-sn-glycerol 3-phosphate + Acyl carrier protein | cytoplasm | 2.3.1.15 | acpP [b1094] and plsB [b4041] | -
1-hexadec-7-enoyl-sn-glycerol 3-phosphate O-acyltransferase (n-C16:1) | Cis-hexadec-9-enoyl-[acyl-carrier protein] (n-C16:1) + 1-hexadec-9-enoyl-sn-glycerol 3-phosphate => 1,2-dihexadec-9-enoyl-sn-glycerol 3-phosphate + Acyl carrier protein | cytoplasm | 2.3.1.51 | plsC [b3018] | -
CDP-diacylglycerol synthetase (n-C16:1) | H+ + CTP + 1,2-dihexadec-9-enoyl-sn-glycerol 3-phosphate => CDP-1,2-dihexadec-9-enoylglycerol + Diphosphate | cytoplasm | 2.7.7.41 | cdsA [b0175] | -
CDP-Diacylglycerol pyrophostatase (n-C16:1) | CDP-1,2-dihexadec-9-enoylglycerol + H2O => 2 H+ + 1,2-dihexadec-9-enoyl-sn-glycerol 3-phosphate + CMP | cytoplasm | 3.6.1.26 | cdh [b3918] | -
Phosphatidate phosphatase (n-C16:1) | 1,2-dihexadec-9-enoyl-sn-glycerol 3-phosphate + H2O => Phosphate + 1,2-Diacyl-sn-glycerol (dihexadec-9-enoyl, n-C16:1) | cytoplasm | - | pgpB [b1278] | -
Diacylglycerol kinase (n-C16:1) | ATP + 1,2-Diacyl-sn-glycerol (dihexadec-9-enoyl, n-C16:1) => H+ + ADP + 1,2-dihexadec-9-enoyl-sn-glycerol 3-phosphate | cytoplasm | - | dgkA [b4042] | -
Phosphatidylserine syntase (n-C16:1) | CDP-1,2-dihexadec-9-enoylglycerol + L-Serine => H+ + Phosphatidylserine (dihexadec-9-enoyl, n-C16:1) + CMP | cytoplasm | 2.7.8.8 | pssA [b2585] | -
Phosphatidylserine decarboxylase (n-C16:1) | H+ + Phosphatidylserine (dihexadec-9-enoyl, n-C16:1) => Phosphatidylethanolamine (dihexadec-9enoyl, n-C16:1) + CO2 | cytoplasm | 4.1.1.65 | psd [b4160] | -
Cyclopropane fatty acid synthase (Phosphatidylethanolamine, n-C16:0) | 2 S-Adenosyl-L-methionine + Phosphatidylethanolamine (dihexadec-9enoyl, n-C16:1) => 2 H+ + Cyclopropane phosphatidylethanolamine (dihexadec-9,10-cyclo-anoyl, n-C16:0 cyclo) + 2 S-Adenosyl-L-homocysteine | cytoplasm | 2.1.1.79 | cfa [b1661] | -
Phosphatidylglycerol synthase (n-C16:1) | CDP-1,2-dihexadec-9-enoylglycerol + Glycerol 3-phosphate => H+ + Phosphatidylglycerophosphate (dihexadec-9-enoyl, n-C16:1) + CMP | cytoplasm | 2.7.8.5 | pgsA [b1912] | -
Phosphatidylglycerol phosphate phosphatase (n-C16:1) | Phosphatidylglycerophosphate (dihexadec-9-enoyl, n-C16:1) + H2O => Phosphatidylglycerol (dihexadec-9-enoyl, n-C16:1) + Phosphate | cytoplasm | 3.1.3.27 | pgpA [b0418] or pgpB [b1278] | -
Cyclopropane fatty acid synthase (Phosphatidylglycerol, n-C16:0) | 2 S-Adenosyl-L-methionine + Phosphatidylglycerol (dihexadec-9-enoyl, n-C16:1) => 2 H+ + 2 S-Adenosyl-L-homocysteine + Cyclopropane phosphatidylglycerol (dihexadec-9,10-cyclo-anoyl, n-C16:0 cyclo) | cytoplasm | 2.1.1.79 | cfa [b1661] | -
Lysophospholipase L2 (acyltransferase, 2-acyl-glycerophosphoglycerol, n-C16:1) | Phosphatidylglycerol (dihexadec-9-enoyl, n-C16:1) + 2-Acyl-sn-glycero-3-phosphoglycerol (n-C16:1) => Glycerophosphoglycerol + Acyl phosphatidylglycerol (n-C16:1) | cytoplasm | - | pldB [b3825] | -
Lysophospholipase L2 (acyltransferase, 2-acyl-glycerophosphoethanolamine, n-C16:1) | Phosphatidylglycerol (dihexadec-9-enoyl, n-C16:1) + 2-Acyl-sn-glycero-3-phosphoethanolamine (n-C16:1) => Acyl phosphatidylglycerol (n-C16:1) + Sn-Glycero-3-phosphoethanolamine | cytoplasm | - | pldB [b3825] | -
Glycerol-3-phosphate acyltransferase (C18:0) | Glycerol 3-phosphate + Octadecanoyl-ACP (n-C18:0ACP) => 1-octadecanoyl-sn-glycerol 3-phosphate + Acyl carrier protein | cytoplasm | 2.3.1.15 | acpP [b1094] and plsB [b4041] | -
1-octadecanoyl-sn-glycerol 3-phosphate O-acyltransferase (n-C18:0) | Octadecanoyl-ACP (n-C18:0ACP) + 1-octadecanoyl-sn-glycerol 3-phosphate => 1,2-dioctadecanoyl-sn-glycerol 3-phosphate + Acyl carrier protein | cytoplasm | 2.3.1.51 | plsC [b3018] | -
CDP-diacylglycerol synthetase (n-C18:0) | H+ + CTP + 1,2-dioctadecanoyl-sn-glycerol 3-phosphate => CDP-1,2-dioctadecanoylglycerol + Diphosphate | cytoplasm | 2.7.7.41 | cdsA [b0175] | -
Phosphatidylserine syntase (n-C18:0) | L-Serine + CDP-1,2-dioctadecanoylglycerol => H+ + Phosphatidylserine (dioctadecanoyl, n-C18:0) + CMP | cytoplasm | 2.7.8.8 | pssA [b2585] | -
Phosphatidylserine decarboxylase (n-C18:0) | H+ + Phosphatidylserine (dioctadecanoyl, n-C18:0) => Phosphatidylethanolamine (dioctadecanoyl, n-C18:0) + CO2 | cytoplasm | 4.1.1.65 | psd [b4160] | -
CDP-Diacylglycerol pyrophostatase (n-C18:0) | CDP-1,2-dioctadecanoylglycerol + H2O => 2 H+ + 1,2-dioctadecanoyl-sn-glycerol 3-phosphate + CMP | cytoplasm | 3.6.1.26 | cdh [b3918] | -
Phosphatidate phosphatase (n-C18:0) | H2O + 1,2-dioctadecanoyl-sn-glycerol 3-phosphate => Phosphate + 1,2-Diacyl-sn-glycerol (dioctadecanoyl, n-C18:0) | cytoplasm | - | pgpB [b1278] | -
Diacylglycerol kinase (n-C18:0) | ATP + 1,2-Diacyl-sn-glycerol (dioctadecanoyl, n-C18:0) => H+ + ADP + 1,2-dioctadecanoyl-sn-glycerol 3-phosphate | cytoplasm | - | dgkA [b4042] | -
Glycerol-3-phosphate acyltransferase (C12:0) | Glycerol 3-phosphate + Dodecanoyl-ACP (n-C12:0ACP) => 1-dodecanoyl-sn-glycerol 3-phosphate + Acyl carrier protein | cytoplasm | 2.3.1.15 | acpP [b1094] and plsB [b4041] | -
1-tetradecanoyl-sn-glycerol 3-phosphate O-acyltransferase (n-C12:0) | Dodecanoyl-ACP (n-C12:0ACP) + 1-dodecanoyl-sn-glycerol 3-phosphate => 1,2-didodecanoyl-sn-glycerol 3-phosphate + Acyl carrier protein | cytoplasm | 2.3.1.51 | plsC [b3018] | -
CDP-diacylglycerol synthetase (n-C12:0) | H+ + CTP + 1,2-didodecanoyl-sn-glycerol 3-phosphate => CDP-1,2-didodecanoylglycerol + Diphosphate | cytoplasm | 2.7.7.41 | cdsA [b0175] | -
CDP-Diacylglycerol pyrophostatase (n-C12:0) | CDP-1,2-didodecanoylglycerol + H2O => 2 H+ + 1,2-didodecanoyl-sn-glycerol 3-phosphate + CMP | cytoplasm | 3.6.1.26 | cdh [b3918] | -
Phosphatidate phosphatase (n-C12:0) | H2O + 1,2-didodecanoyl-sn-glycerol 3-phosphate => Phosphate + 1,2-Diacyl-sn-glycerol (didodecanoyl, n-C12:0) | cytoplasm | - | pgpB [b1278] | -
Diacylglycerol kinase (n-C12:0) | ATP + 1,2-Diacyl-sn-glycerol (didodecanoyl, n-C12:0) => H+ + ADP + 1,2-didodecanoyl-sn-glycerol 3-phosphate | cytoplasm | - | dgkA [b4042] | -
Phosphatidylserine syntase (n-C12:0) | L-Serine + CDP-1,2-didodecanoylglycerol => H+ + Phosphatidylserine (didodecanoyl, n-C12:0) + CMP | cytoplasm | 2.7.8.8 | pssA [b2585] | -
Phosphatidylserine decarboxylase (n-C12:0) | H+ + Phosphatidylserine (didodecanoyl, n-C12:0) => Phosphatidylethanolamine (didodecanoyl, n-C12:0) + CO2 | cytoplasm | 4.1.1.65 | psd [b4160] | -
Phosphatidylglycerol synthase (n-C12:0) | Glycerol 3-phosphate + CDP-1,2-didodecanoylglycerol => H+ + Phosphatidylglycerophosphate (didodecanoyl, n-C12:0) + CMP | cytoplasm | 2.7.8.5 | pgsA [b1912] | -
Phosphatidylglycerol phosphate phosphatase (n-C14:0) | H2O + Phosphatidylglycerophosphate (didodecanoyl, n-C12:0) => Phosphate + Phosphatidylglycerol (didodecanoyl, n-C12:0) | cytoplasm | 3.1.3.27 | pgpA [b0418] or pgpB [b1278] | -
Lysophospholipase L2 (acyltransferase, 2-acyl-glycerophosphoglycerol, n-C12:0) | 2-Acyl-sn-glycero-3-phosphoglycerol (n-C12:0) + Phosphatidylglycerol (didodecanoyl, n-C12:0) => Glycerophosphoglycerol + Acyl phosphatidylglycerol (n-C12:0) | cytoplasm | - | pldB [b3825] | -
Lysophospholipase L2 (acyltransferase, 2-acyl-glycerophosphoethanolamine, n-C12:0) | 2-Acyl-sn-glycero-3-phosphoethanolamine (n-C12:0) + Phosphatidylglycerol (didodecanoyl, n-C12:0) => Acyl phosphatidylglycerol (n-C12:0) + Sn-Glycero-3-phosphoethanolamine | cytoplasm | - | pldB [b3825] | -
Acyl-phosphate:glycerol-3-phosphate acyltransferase (C16:0) | Glycerol 3-phosphate + Hexadecanoyl-phosphate (n-C16:0) => H+ + 1-hexadecanoyl-sn-glycerol 3-phosphate + Phosphate | cytoplasm | - | plsY [b3059] | -
Acyl-phosphate:glycerol-3-phosphate acyltransferase (C16:1) | Glycerol 3-phosphate + Hexadecanoyl-phosphate (n-C16:1) => H+ + Phosphate + 1-hexadec-9-enoyl-sn-glycerol 3-phosphate | cytoplasm | - | plsY [b3059] | -
Acyl-phosphate:glycerol-3-phosphate acyltransferase (C18:0) | Glycerol 3-phosphate + Octadecanoyl-phosphate (n-C18:0) => H+ + Phosphate + 1-octadecanoyl-sn-glycerol 3-phosphate | cytoplasm | - | plsY [b3059] | -
Acyl-phosphate:glycerol-3-phosphate acyltransferase (C12:0) | Glycerol 3-phosphate + Dodecanoly-phosphate (n-C12:0) => H+ + Phosphate + 1-dodecanoyl-sn-glycerol 3-phosphate | cytoplasm | - | plsY [b3059] | -
Acyl-phosphate:glycerol-3-phosphate acyltransferase (C14:0) | Glycerol 3-phosphate + Tetradecanoyl-phosphate (n-C14:0) => H+ + Phosphate + 1-tetradecanoyl-sn-glycerol 3-phosphate | cytoplasm | - | plsY [b3059] | -
Acyl-phosphate:glycerol-3-phosphate acyltransferase (C14:1) | Glycerol 3-phosphate + Tetradecanoyl-phosphate (n-C14:1) => H+ + Phosphate + 1-tetradec-7-enoyl-sn-glycerol 3-phosphate | cytoplasm | - | plsY [b3059] | -
Acyl-phosphate:glycerol-3-phosphate acyltransferase (C18:1) | Glycerol 3-phosphate + Octadecanoyl-phosphate (n-C18:1) => H+ + 1-octadec-11-enoyl-sn-glycerol 3-phosphate + Phosphate | cytoplasm | - | plsY [b3059] | -
Phosphatidylserine syntase (n-C14:1) | L-Serine + CDP-1,2-ditetradec-7-enoylglycerol => H+ + CMP + Phosphatidylserine (ditetradec-7-enoyl, n-C14:1) | cytoplasm | - | pssA [b2585] | -
Phosphatidylserine decarboxylase (n-C14:1) | H+ + Phosphatidylserine (ditetradec-7-enoyl, n-C14:1) => Phosphatidylethanolamine (ditetradec-7-enoyl, n-C14:1) + CO2 | cytoplasm | - | psd [b4160] | -
Lysophospholipase L2 (acyltransferase, 2-acyl-glycerophosphoethanolamine, n-C18:0) | Phosphatidylglycerol (dioctadecanoyl, n-C18:0) + 2-Acyl-sn-glycero-3-phosphoethanolamine (n-C18:0) => Sn-Glycero-3-phosphoethanolamine + Acyl phosphatidylglycerol (n-C18:0) | cytoplasm | - | pldB [b3825] | -
Glycerophosphodiester phosphodiesterase (Glycerophosphoinositol) | H2O + Sn-Glycero-3-phospho-1-inositol => H+ + Glycerol 3-phosphate + Myo-Inositol | cytoplasm | 3.1.4.44 | ugpQ [b3449] | -
Glycerophosphodiester phosphodiesterase (Glycerophosphocholine) | H2O + Sn-Glycero-3-phosphocholine => H+ + Choline + Glycerol 3-phosphate | periplasm | 3.1.4.2, 3.1.4.46 | glpQ [b2239] | -
Glycerophosphodiester phosphodiesterase (Glycerophosphoinositol) | H2O + Sn-Glycero-3-phospho-1-inositol => H+ + Myo-Inositol + Glycerol 3-phosphate | periplasm | 3.1.4.44 | glpQ [b2239] | -
Glycerophosphodiester phosphodiesterase (Glycerophosphoserine) | H2O + Glycerophosphoserine => H+ + L-Serine + Glycerol 3-phosphate | periplasm | 3.1.4.46 | glpQ [b2239] | -
Lysophospholipase L2 (2-acylglycerophosphoethanolamine, n-C14:0) | 2-Acyl-sn-glycero-3-phosphoethanolamine (n-C14:0) + H2O => H+ + Tetradecanoate (n-C14:0) + Sn-Glycero-3-phosphoethanolamine | cytoplasm | - | pldB [b3825] | -
2-acyl-glycerophospho-glycerol acyltransferase (n-C14:0) | ATP + Tetradecanoate (n-C14:0) + 2-Acyl-sn-glycero-3-phosphoglycerol (n-C14:0) => Diphosphate + Phosphatidylglycerol (ditetradecanoyl, n-C14:0) + AMP | cytoplasm | - | aas [b2836] | -
2-acyl-glycerophospho-ethanolamine acyltransferase (n-C14:0) | 2-Acyl-sn-glycero-3-phosphoethanolamine (n-C14:0) + ATP + Tetradecanoate (n-C14:0) => Diphosphate + Phosphatidylethanolamine (ditetradecanoyl, n-C14:0) + AMP | cytoplasm | - | aas [b2836] | -
Lysophospholipase L2 (2-acylglycerophosphoethanolamine, n-C18:0) | H2O + 2-Acyl-sn-glycero-3-phosphoethanolamine (n-C18:0) => H+ + Octadecanoate (n-C18:0) + Sn-Glycero-3-phosphoethanolamine | cytoplasm | 3.1.1.5 | pldB [b3825] | -
2-acyl-glycerophospho-glycerol acyltransferase (n-C18:0) | Octadecanoate (n-C18:0) + 2-Acyl-sn-glycero-3-phosphoglycerol (n-C18:0) + ATP => Diphosphate + Phosphatidylglycerol (dioctadecanoyl, n-C18:0) + AMP | cytoplasm | - | aas [b2836] | -
2-acyl-glycerophospho-ethanolamine acyltransferase (n-C18:0) | Octadecanoate (n-C18:0) + ATP + 2-Acyl-sn-glycero-3-phosphoethanolamine (n-C18:0) => Diphosphate + Phosphatidylethanolamine (dioctadecanoyl, n-C18:0) + AMP | cytoplasm | 2.3.1.40 | aas [b2836] | -
Lysophospholipase L2 (2-acylglycerophosphoglycerol, n-C16:1) | H2O + 2-Acyl-sn-glycero-3-phosphoglycerol (n-C16:1) => H+ + Hexadecenoate (n-C16:1) + Glycerophosphoglycerol | cytoplasm | - | pldB [b3825] | -
2-acyl-glycerophospho-glycerol acyltransferase (n-C16:1) | Hexadecenoate (n-C16:1) + ATP + 2-Acyl-sn-glycero-3-phosphoglycerol (n-C16:1) => Phosphatidylglycerol (dihexadec-9-enoyl, n-C16:1) + Diphosphate + AMP | cytoplasm | - | aas [b2836] | -
2-acyl-glycerophospho-ethanolamine acyltransferase (n-C16:1) | Hexadecenoate (n-C16:1) + ATP + 2-Acyl-sn-glycero-3-phosphoethanolamine (n-C16:1) => Diphosphate + Phosphatidylethanolamine (dihexadec-9enoyl, n-C16:1) + AMP | cytoplasm | - | aas [b2836] | -
Lysophospholipase L2 (2-acylglycerophosphoglycerol, n-C18:1) | 2-Acyl-sn-glycero-3-phosphoglycerol (n-C18:1) + H2O => H+ + Glycerophosphoglycerol + Octadecenoate (n-C18:1) | cytoplasm | - | pldB [b3825] | -
2-acyl-glycerophospho-glycerol acyltransferase (n-C18:1) | Octadecenoate (n-C18:1) + ATP + 2-Acyl-sn-glycero-3-phosphoglycerol (n-C18:1) => Diphosphate + Phosphatidylglycerol (dioctadec-11-enoyl, n-C18:1) + AMP | cytoplasm | - | aas [b2836] | -
2-acyl-glycerophospho-ethanolamine acyltransferase (n-C18:1) | Octadecenoate (n-C18:1) + ATP + 2-Acyl-sn-glycero-3-phosphoethanolamine (n-C18:1) => Phosphatidylethanolamine (dioctadec-11-enoyl, n-C18:1) + Diphosphate + AMP | cytoplasm | - | aas [b2836] | -
Lysophospholipase L2 (2-acylglycerophosphoethanolamine, n-C14:1) | H2O + 2-Acyl-sn-glycero-3-phosphoethanolamine (n-C14:1) => H+ + Sn-Glycero-3-phosphoethanolamine + Tetradecenoate (n-C14:1) | cytoplasm | - | pldB [b3825] | -
2-acyl-glycerophospho-glycerol acyltransferase (n-C14:1) | ATP + 2-Acyl-sn-glycero-3-phosphoglycerol (n-C14:1) + Tetradecenoate (n-C14:1) => Diphosphate + Phosphatidylglycerol (ditetradec-7-enoyl, n-C14:1) + AMP | cytoplasm | - | aas [b2836] | -
2-acyl-glycerophospho-ethanolamine acyltransferase (n-C14:1) | ATP + Tetradecenoate (n-C14:1) + 2-Acyl-sn-glycero-3-phosphoethanolamine (n-C14:1) => Phosphatidylethanolamine (ditetradec-7-enoyl, n-C14:1) + Diphosphate + AMP | cytoplasm | - | aas [b2836] | -
Lysophospholipase L2 (2-acylglycerophosphoethanolamine, n-C16:1) | H2O + 2-Acyl-sn-glycero-3-phosphoethanolamine (n-C16:1) => H+ + Hexadecenoate (n-C16:1) + Sn-Glycero-3-phosphoethanolamine | cytoplasm | - | pldB [b3825] | -
Lysophospholipase L2 (2-acylglycerophosphoethanolamine, n-C18:1) | H2O + 2-Acyl-sn-glycero-3-phosphoethanolamine (n-C18:1) => H+ + Octadecenoate (n-C18:1) + Sn-Glycero-3-phosphoethanolamine | cytoplasm | - | pldB [b3825] | -
Lysophospholipase L2 (2-acylglycerophosphoglycerol, n-C18:0) | 2-Acyl-sn-glycero-3-phosphoglycerol (n-C18:0) + H2O => H+ + Glycerophosphoglycerol + Octadecanoate (n-C18:0) | cytoplasm | - | pldB [b3825] | -
Lysophospholipase L2 (2-acylglycerophosphoglycerol, n-C14:1) | H2O + 2-Acyl-sn-glycero-3-phosphoglycerol (n-C14:1) => H+ + Glycerophosphoglycerol + Tetradecenoate (n-C14:1) | cytoplasm | - | pldB [b3825] | -
Phospholipase A1 (phosphatidylethanolamine, n-C14:0) (periplasm) | Phosphatidylethanolamine (ditetradecanoyl, n-C14:0) + H2O => 2-Acyl-sn-glycero-3-phosphoethanolamine (n-C14:0) + H+ + Tetradecanoate (n-C14:0) | periplasm | - | pldA [b3821] | -